Pathway: Selenocompound metabolism - Acetobacter pasteurianus IFO 3283-01-42C
KEGG pathway apw00450
Organism: Acetobacter pasteurianus IFO 3283-01-42C (Prokaryotes > Bacteria > Alphaproteobacteria > Acetobacter)
Projected from a reference pathway through KEGG orthologs, so not all of it need apply to this organism.
Class: Metabolism > Metabolism of other amino acids

Reactions:
  L-Selenocysteine => L-Alanine + Hydrogen selenide. L-Selenocysteine + Reduced acceptor <=> Hydrogen selenide + L-Alanine + Acceptor (R03599, EC 4.4.1.16). Catalysed by cysteine desulfurase / selenocysteine lyase: sufS (APA42C_16590).
  Selenate => Adenylyl selenate. ATP + Selenate <=> Diphosphate + Adenylyl selenate (R04929, EC 2.7.7.4). Catalysed by bifunctional enzyme CysN/CysC: APA42C_11630; sulfate adenylyltransferase subunit 2: APA42C_11620.
  L-Selenocystathionine => Selenohomocysteine. L-Selenocystathionine + H2O <=> Selenohomocysteine + Ammonia + Pyruvate (R04941, EC 4.4.1.13). Catalysed by cysteine-S-conjugate beta-lyase: APA42C_11930.
  Selenohomocysteine => L-Selenomethionine. Selenohomocysteine + 5-Methyltetrahydropteroyltri-L-glutamate <=> L-Selenomethionine + Tetrahydropteroyltri-L-glutamate (R09365, EC 2.1.1.13, 2.1.1.14). Catalysed by 5-methyltetrahydrofolate--homocysteine methyltransferase: APA42C_24490; 5-methyltetrahydropteroyltriglutamate--homocysteine methyltransferase: APA42C_42270.
  L-Selenomethionine => Selenomethionyl-tRNA(Met). ATP + L-Selenomethionine + tRNA(Met) <=> AMP + Diphosphate + Selenomethionyl-tRNA(Met) (R04773, EC 6.1.1.10). Catalysed by methionyl-tRNA synthetase: APA42C_11470.
  Selenite => Hydrogen selenide. Hydrogen selenide + 3 NADP+ + 3 H2O <=> Selenite + 3 NADPH + 5 H+ (R03596, EC 1.8.1.9). Catalysed by thioredoxin reductase (NADPH): APA42C_06240, APA42C_16900.
  Methylselenic acid => Methaneselenol. 2 NADPH + 2 H+ + Methylselenic acid <=> 2 NADP+ + 2 H2O + Methaneselenol (R09372, EC 1.8.1.9). Catalysed by thioredoxin reductase (NADPH): APA42C_06240, APA42C_16900.
